2775506928_genes (wtscott31/megasphaera-mjr8396c-gem): TCA cycle VIII (Chlamydia)
Organism: an organism or community that the file does not name
12 reactions and 6 genes.

- NAD + L-Malate ⇌ H+ + NADH + Oxaloacetate in the cytosol. (S)-malate:NAD+ oxidoreductase (EC 1.1.1.37), no gene assigned.
- 2-Oxoglutarate + L-Aspartate ⇌ L-Glutamate + Oxaloacetate in the cytosol. L-Aspartate:2-oxoglutarate aminotransferase (EC 2.6.1.1, 2.6.1.57, 2.6.1.27), encoded by 2776382595 or 2776382817 or 2776382895 or 2776383065.
- 2-Oxoglutarate + L-Phenylalanine ⇌ L-Glutamate + Phenylpyruvate in the cytosol. L-Phenylalanine:2-oxoglutarate aminotransferase (EC 2.6.1.1, 2.6.1.57, 2.6.1.27), encoded by 2776382595 or 2776382817 or 2776382895 or 2776383065.
- 2-Oxoglutarate + L-Tyrosine ⇌ L-Glutamate + p-hydroxyphenylpyruvate in the cytosol. L-Tyrosine:2-oxoglutarate aminotransferase (EC 2.6.1.1, 2.6.1.57, 2.6.1.27), encoded by 2776382595 or 2776382817 or 2776382895 or 2776383065.
- 2-Oxoglutarate + L-Cysteine ⇌ L-Glutamate + Mercaptopyruvate in the cytosol. L-Cysteine:2-oxoglutarate aminotransferase (EC 2.6.1.1, 2.6.1.57, 2.6.1.27), encoded by 2776382595 or 2776382817 or 2776382895 or 2776383065.
- 2-Oxoglutarate + L-Cysteate ⇌ L-Glutamate + 3-Sulfopyruvate in the cytosol. L-Cysteate:2-oxoglutarate aminotransferase (EC 2.6.1.1, 2.6.1.57, 2.6.1.27), encoded by 2776382595 or 2776382817 or 2776382895 or 2776383065.
- 2-Oxoglutarate + 3-Sulfinoalanine ⇌ L-Glutamate + 3-Sulfinopyruvate in the cytosol. 3-Sulfino-L-alanine:2-oxoglutarate aminotransferase (EC 2.6.1.1, 2.6.1.57, 2.6.1.27), encoded by 2776382595 or 2776382817 or 2776382895 or 2776383065.
- 2-Oxoglutarate + (2S,4R)-2-amino-4-hydroxypentanedioate ⇌ L-Glutamate + (2R)-2-hydroxy-4-oxopentanedioate in the cytosol. L-erythro-4-Hydroxyglutamate:2-oxoglutarate aminotransferase (EC 2.6.1.1, 2.6.1.57, 2.6.1.27), encoded by 2776382595 or 2776382817 or 2776382895 or 2776383065.
- ATP + CoA + Succinate ⇌ Phosphate + ADP + Succinyl-CoA in the cytosol. Succinate:CoA ligase (ADP-forming) (EC 6.2.1.5), no gene assigned.
- L-Malate ⇌ H2O + Fumarate in the cytosol. (S)-malate hydro-lyase (fumarate-forming) (EC 4.2.1.2), encoded by 2776383191.
- H+ + ATP + CoA + Itaconate ⇌ Phosphate + ADP + Itaconyl-CoA in the cytosol. Itaconate:CoA ligase (ADP-forming) (EC 6.2.1.5), no gene assigned.
- NAD + 2-Oxoglutarate + CoA → CO2 + NADH + Succinyl-CoA in the cytosol. 2-Oxoglutarate dehydrogenase complex (EC 1.8.1.4), encoded by 2776381850.

Genes: 2776382595, 2776382817, 2776382895, 2776383065, 2776383191, 2776381850